One subsystem of metaCycRxns (SysBioChalmers/RAVEN), a genome-scale metabolic model of an organism or community that the file does not name: 3 reactions.

1. menaquinol-cytochrome c reductase, EC 7.1.1.8
   MQH2 + 2 Cytochromes-C-Oxidized => Menaquinones + 2 H+ + 2 A-REDUCED-TORY-PROTEIN

2. formate dehydrogenase (menaquinone), EC 1.17.5.3
   Formate + Menaquinones + H+ => CO2 + MQH2

3. ammonia:ferricytochrome-c oxidoreductase, EC 1.7.2.2
   Nitrite + 8 H+ + 6 A-REDUCED-TORY-PROTEIN => NH3 + 2 H2O + 6 Cytochromes-C-Oxidized

Subsystem: formate to nitrite electron transfer